Gut microbiome atlas model msp_0391: Glycolysis / Gluconeogenesis
Organism: Oscillibacter sp. CAG:155 (metagenomic species pangenome msp_0391)
18 reactions.
The model file names no subsystems; reactions are grouped by the subsystem or pathway that their identifiers have in BiGG, VMH, KEGG or MetaCyc, so a group may be only a fragment of its pathway.

reaction | equation | compartment | EC | gene rule | PMID
rxn00247: ATP:oxaloacetate carboxy-lyase (transphosphorylating) | ATP + Oxaloacetate + H+ => ADP + CO2 + Phosphoenolpyruvate | cytosol | 4.1.1.49 | - | -
rxn00148: ATP:pyruvate O2-phosphotransferase | ADP + Phosphoenolpyruvate => ATP + Pyruvate | cytosol | 2.7.1.40 | - | -
rxn00011: pyruvate:thiamin diphosphate acetaldehydetransferase | Pyruvate + TPP + H+ => CO2 + 2-Hydroxyethyl-ThPP | cytosol | 1.2.4.1, 2.2.1.6, 4.1.1.1 | - | -
rxn13974: pyruvate:ferredoxin 2-oxidoreductase (CoA-acetylating) | CoA + Pyruvate + 2 Oxidizedferredoxin => CO2 + Acetyl-CoA + 2 H+ + 2 Reducedferredoxin | cytosol | 1.2.7.1 | - | -
rxn00536: Ethanol:NADP+ oxidoreductase | NADP + Ethanol <=> NADPH + H+ + Acetaldehyde | cytosol | 1.1.1.2, 1.1.1.71 | - | -
rxn00543: Ethanol:NAD+ oxidoreductase | NAD + Ethanol <=> NADH + H+ + Acetaldehyde | cytosol | 1.1.1.1, 1.1.1.71 | - | -
rxn00704: alpha-D-Glucose 1-phosphate 1,6-phosphomutase | Glucose-1-phosphate <=> D-glucose-6-phosphate | cytosol | 5.4.2.2, 5.4.2.5 | - | -
rxn01977: alpha-D-Glucose 6-phosphate ketol-isomerase | D-glucose-6-phosphate <=> beta-D-Glucose 6-phosphate | cytosol | 5.1.3.15, 5.3.1.9 | - | -
rxn02380: beta-D-Glucose 6-phosphate ketol-isomerase | beta-D-Glucose 6-phosphate <=> D-fructose-6-phosphate | cytosol | 5.3.1.9 | - | -
rxn00747: D-Glyceraldehyde-3-phosphate ketol-isomerase | Glyceraldehyde3-phosphate <=> Glycerone-phosphate | cytosol | 5.3.1.1 | - | -
rxn00781: D-Glyceraldehyde-3-phosphate:NAD+ oxidoreductase(phosphorylating) | NAD + Phosphate + Glyceraldehyde3-phosphate <=> NADH + 1,3-Bisphospho-D-glycerate | cytosol | 1.2.1.12, 1.2.1.13, 1.2.1.59 | - | -
rxn01100: ATP:3-phospho-D-glycerate 1-phosphotransferase | ADP + 1,3-Bisphospho-D-glycerate => ATP + H+ + 3-Phosphoglycerate | cytosol | 2.7.2.3 | - | -
rxn01106: 2-Phospho-D-glycerate 2,3-phosphomutase | 2-Phospho-D-glycerate <=> 3-Phosphoglycerate | cytosol | 5.4.2.1, 5.4.2.4 | - | -
rxn01171: alpha-D-Glucose 1-epimerase | D-Glucose <=> beta-D-Glucose | cytosol | 5.1.3.3 | - | -
rxn01169: ATP:D-glucose 6-phosphotransferase | ATP + beta-D-Glucose => ADP + beta-D-Glucose 6-phosphate | cytosol | 2.7.1.1, 2.7.1.2 | - | -
rxn06231: Protein-N(pai)-phosphohistidine:sugar N(pai)-phosphotransferase | D-Glucose + H+ + Protein N-pros-phosphohistidine => D-glucose-6-phosphate + Protein histidine | cytosol | 2.7.1.69 | - | -
rxn06678: Protein-N(pai)-phosphohistidine:sugar N(pai)-phosphotransferase | H+ + Salicin + Protein N-pros-phosphohistidine => Salicin-6P + Protein histidine | cytosol | 2.7.1.69 | - | -
rxn06860: Protein-N(pai)-phosphohistidine:sugar N(pai)-phosphotransferase | H+ + Ursin + Protein N-pros-phosphohistidine => Arbutin-6P + Protein histidine | cytosol | 2.7.1.69 | - | -